# Alanine, aspartate and glutamate metabolism - Burkholderia pseudomallei 1106a
KEGG pathway bpl00250
Organism: Burkholderia pseudomallei 1106a (Prokaryotes > Bacteria > Betaproteobacteria > Burkholderia)
Genes are placed on KEGG's reference pathway by orthology. The organism may not use every step.
Class: Metabolism > Amino acid metabolism

GABA (gamma-Aminobutyrate) shunt (module M00027, partly present)
1) L-Glutamate => 4-Aminobutanoate. Reaction R00261. No gene is listed for this step.
2) 4-Aminobutanoate <=> Succinate semialdehyde. 4-Aminobutanoate + 2-Oxoglutarate <=> Succinate semialdehyde + L-Glutamate (R01648, EC 2.6.1.19). Catalysed by 4-aminobutyrate aminotransferase: gabT (BURPS1106A_A0396).
3) Succinate semialdehyde => Succinate. Succinate semialdehyde + NAD+ + H2O <=> Succinate + NADH + H+ (R00713, EC 1.2.1.16). Catalysed by succinate-semialdehyde dehydrogenase / glutarate-semialdehyde dehydrogenase: BURPS1106A_A0394. Alternatively: Succinate semialdehyde + NADP+ + H2O <=> Succinate + NADPH + H+ (R00714, EC 1.2.1.16, 1.2.1.79). Catalysed by succinate-semialdehyde dehydrogenase / glutarate-semialdehyde dehydrogenase: BURPS1106A_A0394.

Further reactions
  L-Glutamate <=> Ammonia + 2-Oxoglutarate. L-Glutamate + NAD+ + H2O <=> 2-Oxoglutarate + Ammonia + NADH + H+ (R00243, EC 1.4.1.3). Catalysed by glutamate dehydrogenase (NAD(P)+): BURPS1106A_3432.
  L-Glutamate <=> Ammonia + 2-Oxoglutarate. L-Glutamate + NADP+ + H2O <=> 2-Oxoglutarate + Ammonia + NADPH + H+ (R00248, EC 1.4.1.13, 1.4.1.3). Catalysed by glutamate dehydrogenase (NAD(P)+): BURPS1106A_3432; glutamate synthase (NADPH) large chain: gltB (BURPS1106A_3747); glutamate synthase (NADPH) small chain: gltD (BURPS1106A_3746).
  L-Glutamine + 2-Oxoglutarate => L-Glutamate. 2 L-Glutamate + NADP+ <=> L-Glutamine + 2-Oxoglutarate + NADPH + H+ (R00114, EC 1.4.1.13). Catalysed by glutamate synthase (NADPH) large chain: gltB; glutamate synthase (NADPH) small chain: gltD.
  L-Glutamate => L-Glutamine. ATP + L-Glutamate + Ammonia <=> ADP + Orthophosphate + L-Glutamine (R00253, EC 6.3.1.2). Catalysed by glutamine synthetase: glnA (BURPS1106A_2690), glnA (BURPS1106A_2711), glnA (BURPS1106A_A0636).
  L-Glutamine => Ammonia + L-Glutamate. L-Glutamine + H2O <=> L-Glutamate + Ammonia (R00256, EC 3.5.1.2, 6.3.5.5). Catalysed by glutaminase: glsA (BURPS1106A_A0842); carbamoyl-phosphate synthase large subunit: carB (BURPS1106A_1507); carbamoyl-phosphate synthase small subunit: carA (BURPS1106A_1505).
  L-Glutamine => Carbamoyl phosphate. 2 ATP + L-Glutamine + HCO3- + H2O <=> 2 ADP + Orthophosphate + L-Glutamate + Carbamoyl phosphate (R00575, EC 6.3.5.5). Catalysed by carbamoyl-phosphate synthase large subunit: carB; carbamoyl-phosphate synthase small subunit: carA.
  L-Glutamine => D-Glucosamine 6-phosphate. L-Glutamine + D-Fructose 6-phosphate <=> L-Glutamate + D-Glucosamine 6-phosphate (R00768, EC 2.6.1.16). Catalysed by glutamine---fructose-6-phosphate transaminase (isomerizing): glmS (BURPS1106A_0336), BURPS1106A_0553, glmS (BURPS1106A_1458), glmS (BURPS1106A_A2740).
  L-Glutamine => 5-Phosphoribosylamine. 5-Phosphoribosylamine + Diphosphate + L-Glutamate <=> L-Glutamine + 5-Phospho-alpha-D-ribose 1-diphosphate + H2O (R01072, EC 2.4.2.14). Catalysed by amidophosphoribosyltransferase: purF (BURPS1106A_A2300).
  (S)-1-Pyrroline-5-carboxylate <=> L-Glutamate. (S)-1-Pyrroline-5-carboxylate + NAD+ + 2 H2O <=> L-Glutamate + NADH + H+ (R00707, EC 1.2.1.88). Catalysed by RHH-type transcriptional regulator, proline utilization regulon repressor / proline dehydrogenase / delta 1-pyrroline-5-carboxylate dehydrogenase: putA (BURPS1106A_4032).
  (S)-1-Pyrroline-5-carboxylate <=> L-Glutamate. (S)-1-Pyrroline-5-carboxylate + NADP+ + 2 H2O <=> L-Glutamate + NADPH + H+ (R00708, EC 1.2.1.88). Catalysed by RHH-type transcriptional regulator, proline utilization regulon repressor / proline dehydrogenase / delta 1-pyrroline-5-carboxylate dehydrogenase: putA.
  L-Alanine <=> Pyruvate. L-Alanine + 2-Oxoglutarate <=> Pyruvate + L-Glutamate (R00258, EC 2.6.1.2). Catalysed by alanine-synthesizing transaminase: ortho (BURPS1106A_2271).
  Pyruvate => L-Alanine. L-Alanine + NAD+ + H2O <=> Pyruvate + Ammonia + NADH + H+ (R00396, EC 1.4.1.1). Catalysed by alanine dehydrogenase: ald (BURPS1106A_A1449).
  L-Aspartate => Oxaloacetate. L-Aspartate + H2O + Oxygen <=> Oxaloacetate + Ammonia + Hydrogen peroxide (R00357, EC 1.4.3.16). Catalysed by L-aspartate oxidase: nadB (BURPS1106A_0980).
  L-Asparagine => L-Aspartate. L-Asparagine + H2O <=> L-Aspartate + Ammonia (R00485, EC 3.5.1.1). Catalysed by L-asparaginase: BURPS1106A_2305; L-asparaginase / beta-aspartyl-peptidase: BURPS1106A_A1771.
  L-Aspartate <=> L-Asparagine. ATP + L-Aspartate + L-Glutamine + H2O <=> AMP + Diphosphate + L-Asparagine + L-Glutamate (R00578, EC 6.3.5.4). Catalysed by asparagine synthase (glutamine-hydrolysing): BURPS1106A_0733, asnB (BURPS1106A_A0231), asnB (BURPS1106A_A0918).
  L-Aspartate => N6-(1,2-Dicarboxyethyl)-AMP. GTP + IMP + L-Aspartate <=> GDP + Orthophosphate + N6-(1,2-Dicarboxyethyl)-AMP (R01135, EC 6.3.4.4). Catalysed by adenylosuccinate synthase: purA (BURPS1106A_2216).
  N6-(1,2-Dicarboxyethyl)-AMP => Fumarate. N6-(1,2-Dicarboxyethyl)-AMP <=> Fumarate + AMP (R01083, EC 4.3.2.2). Catalysed by adenylosuccinate lyase: purB (BURPS1106A_3436).
  L-Aspartate => N-Carbamoyl-L-aspartate. Carbamoyl phosphate + L-Aspartate <=> Orthophosphate + N-Carbamoyl-L-aspartate (R01397, EC 2.1.3.2). Catalysed by aspartate carbamoyltransferase catalytic subunit: pyrB (BURPS1106A_3145), pyrB (BURPS1106A_A1605).
  L-Aspartate => N-(L-Arginino)succinate. ATP + L-Citrulline + L-Aspartate <=> AMP + Diphosphate + N-(L-Arginino)succinate (R01954, EC 6.3.4.5). Catalysed by argininosuccinate synthase: argG (BURPS1106A_0319), argG (BURPS1106A_2016).
  N-(L-Arginino)succinate => Fumarate. N-(L-Arginino)succinate <=> Fumarate + L-Arginine (R01086, EC 4.3.2.1). Catalysed by argininosuccinate lyase: argH (BURPS1106A_1067), argH (BURPS1106A_2017), BURPS1106A_2022, BURPS1106A_2560.

Compounds on the reference map, across all species
Ammonia; Pyruvate; L-Glutamate; 2-Oxoglutarate; Oxaloacetate; L-Alanine; Succinate; L-Aspartate; L-Glutamine; Fumarate; L-Asparagine; Citrate; Carbamoyl phosphate; Succinate semialdehyde; 4-Aminobutanoate; D-Glucosamine 6-phosphate; D-Aspartate; N-Carbamoyl-L-aspartate; 2-Oxoglutaramate; N-Acetyl-L-aspartate; 2-Oxosuccinamate; 5-Phosphoribosylamine; N-(L-Arginino)succinate; N6-(1,2-Dicarboxyethyl)-AMP; (S)-1-Pyrroline-5-carboxylate; N-Acetylaspartylglutamate; beta-Citryl-L-glutamate; N-Acetylaspartylglutamylglutamate

Related pathways
  Glycolysis / Gluconeogenesis; Citrate cycle (TCA cycle); Arginine biosynthesis; Purine metabolism; Pyrimidine metabolism; Glycine, serine and threonine metabolism; Monobactam biosynthesis; Lysine biosynthesis; Arginine and proline metabolism; Histidine metabolism; beta-Alanine metabolism; Cyanoamino acid metabolism; D-Amino acid metabolism; Glutathione metabolism; Amino sugar and nucleotide sugar metabolism; Pyruvate metabolism; Glyoxylate and dicarboxylate metabolism; Butanoate metabolism; C5-Branched dibasic acid metabolism; Nicotinate and nicotinamide metabolism; Pantothenate and CoA biosynthesis; Porphyrin metabolism; Nitrogen metabolism
